AGORA2 Escherichia coli DEC11B: Miscellaneous
Organism: Escherichia coli DEC11B
16 reactions and 31 genes.

- ADP + beta-L-Aldose 1-phosphate <=> ADP-aldose + hydrogenphosphate in the cytosol. ADP:alpha-D-aldose-1-phosphate adenylyltransferase, encoded by WP_001090383.1.
- Amide + Water <=> R total + Ammonium in the cytosol. Amide hydrolase, encoded by WP_001298964.1 or BD59_RS02945.
- 2,3-bisphosphonato-D-glycerate(5-) + ATP + proton <=> ADP + Cyclic 2,3-bisphospho-D-glycerate + hydrogenphosphate in the cytosol. cyclic 2,3-diphosphoglycerate synthase, encoded by WP_001219255.1 or BD59_RS09710.
- L-arginine + Glyceraldehyde 3-phosphate <=> proton + L-N2-(2-Carboxyethyl)arginine + hydrogenphosphate in the cytosol. D-Glyceraldehyde 3-phosphate phosphatase, encoded by WP_000357259.1 or BD59_RS06895.
- Carbon dioxide + Water <=> proton + Bicarbonate in the cytosol. Carboxylic Acid Dissociation (EC 4.2.1.1), encoded by WP_000658652.1 or WP_000651599.1 or BD59_RS00115 or BD59_RS23040. MetaNetX MNXR2856.
- Peptidylproline-(Omega=0) <=> Peptidylproline-(Omega=180) in the cytosol. Peptidylproline Cis-Trans-Isomerase (EC 5.2.1.8), encoded by WP_000861334.1 or WP_000969395.1. Rhea 16240; KEGG R04273.
- N-Substituted-Aminoacyl-tRNA + Water => N-Substituted-Amino-Acid + tRNA in the cytosol. Aminoacyl-tRNA Aminoacylhydrolase (EC 3.1.1.29), encoded by BD59_RS03820. Rhea 54451; KEGG R04238.
- Peptide-2-[3-Carboxy-3-(Methylammonio)Propyl]-L-Histidine + S-Adenosyl-L-homocysteine + proton <=> Peptide-2-(3-Carboxy-3-Aminopropyl)-L-Histidine + S-Adenosyl-L-methionine in the cytosol. S-Adenosyl-L-Methionine:2- (3-Carboxy-3-Aminopropyl)-L-Histidine Methyltransferase (EC 2.1.1.98), encoded by WP_000068701.1. Rhea 36422; KEGG R04481.
- 2-Hydroxymethylnaphthalene + Nicotinamide adenine dinucleotide <=> 2-Naphthaldehyde + proton + Nicotinamide adenine dinucleotide - reduced in the cytosol. alcohol:NAD+ oxidoreductase, encoded by BD59_RS01265 or WP_000855625.1 or WP_000737339.1 or BD59_RS23100 or WP_001434662.1 or BD59_RS16280 or BD59_RS04945 or BD59_RS17680.
- 1-Hydroxymethylnaphthalene + Nicotinamide adenine dinucleotide <=> 1-Naphthaldehyde + proton + Nicotinamide adenine dinucleotide - reduced in the cytosol. alcohol:NAD+ oxidoreductase, encoded by WP_001434662.1 or BD59_RS04945 or BD59_RS17680 or BD59_RS16280 or BD59_RS01265 or BD59_RS23100 or WP_000737339.1 or WP_000855625.1.
- Water + Phosphate monoester <=> proton + alcohol + hydrogenphosphate in the cytosol. Orthophosphoric-monoester phosphohydrolase (alkaline optimum), encoded by WP_000114234.1.
- Nicotinamide adenine dinucleotide + Peptide diphthamide <=> proton + Nicotinamide + Peptide N-(ADP-D-ribosyl)diphthamide in the cytosol. NAD+:peptide-diphthamide N-(ADP-D-ribosyl)transferase, encoded by BD59_RS00810 or WP_000477808.1.
- Primary alcohol + Nicotinamide adenine dinucleotide <=> Aldehyde + proton + Nicotinamide adenine dinucleotide - reduced in the cytosol. primary_alcohol:NAD+ oxidoreductase, encoded by BD59_RS23100 or WP_000737339.1 or WP_000855625.1 or BD59_RS01265 or BD59_RS17680 or BD59_RS04945 or BD59_RS16280 or WP_001434662.1.
- [Acetyl-CoA carboxylase] phosphate + Water <=> [Acetyl-CoA carboxylase] + proton + hydrogenphosphate in the cytosol. [Acetyl-CoA carboxylase] phosphate phosphohydrolase, encoded by WP_000482901.1 or WP_000057871.1.
- Hydrogen peroxide + methanol => formaldehyde + 2 Water in the cytosol. Peroxidase (Multiple Substrates) (EC 1.11.1.21, 1.11.1.6, 1.11.1.7), encoded by (BD59_RS03015 or BD59_RS14795) or (BD59_RS03015 or WP_001199172.1). Rhea 30694; KEGG R00602; MetaNetX MNXR103159.
- Secondary alcohol + Nicotinamide adenine dinucleotide <=> proton + Ketone + Nicotinamide adenine dinucleotide - reduced in the cytosol. Secondary_alcohol:NAD+ oxidoreductase, encoded by BD59_RS01265 or BD59_RS23100 or WP_000855625.1 or WP_000737339.1 or WP_001434662.1 or BD59_RS04945 or BD59_RS17680 or BD59_RS16280.

Genes: WP_001090383.1, WP_001298964.1, BD59_RS02945, WP_001219255.1, BD59_RS09710, WP_000357259.1, BD59_RS06895, WP_000658652.1, WP_000651599.1, BD59_RS00115, BD59_RS23040, WP_000861334.1, WP_000969395.1, BD59_RS03820, WP_000068701.1, BD59_RS01265, WP_000855625.1, WP_000737339.1, BD59_RS23100, WP_001434662.1, BD59_RS16280, BD59_RS04945, BD59_RS17680, WP_000114234.1, BD59_RS00810, WP_000477808.1, WP_000482901.1, WP_000057871.1, BD59_RS03015, BD59_RS14795, WP_001199172.1